One subsystem of iEB458 (Fxe/biomodels), a genome-scale metabolic model of an organism or community that the file does not name: 6 reactions and 5 genes.

1. alanine racemase irreversible, EC 5.1.1.1
   L Alanine → D Alanine  (cytosol)
   Genes: SGL28690

2. L alanine transaminase, EC 2.6.1.2
   2 Oxoglutarate + L Alanine ⇌ L Glutamate + Pyruvate  (cytosol)

3. aspartate transaminase, EC 2.6.1.1
   2 Oxoglutarate + L Aspartate ⇌ L Glutamate + Oxaloacetate  (cytosol)
   Genes: SGL21400c

4. asparagine synthase glutamine hydrolysing, EC 6.3.5.4
   L Aspartate + ATP + L Glutamine + H2O → AMP + L Asparagine + L Glutamate + H + Diphosphate  (cytosol)
   Genes: SGL17840c

5. L aspartase, EC 4.3.1.1
   L Aspartate → Fumarate + Ammonium  (cytosol)
   Genes: SGL07380c

6. Valine pyruvate aminotransferase, EC 2.6.1.66
   3 Methyl 2 oxobutanoate + L Alanine → Pyruvate + L Valine  (cytosol)
   Genes: SGL00360c

Subsystem: Alanine and Aspartate Metabolism